Citric Acid Cycle in Lactobacillus ingluviei str Autruche 4
Subsystem of EMBL GEMs Lactobacillus ingluviei str Autruche 4, a genome-scale metabolic model of Lactobacillus ingluviei str Autruche 4. It holds 4 reactions and 4 genes.
The model file names no subsystems; reactions are grouped by the subsystem or pathway that their identifiers have in BiGG, VMH, KEGG or MetaCyc, so a group may be only a fragment of its pathway.

1. Fumarase, EC 4.2.1.2
   Fumarate + H2O <=> L-Malate  (cytosol)
   Genes: WP_019206805.1

2. Malate dehydrogenase, EC 1.1.1.37
   L-Malate + Nicotinamide adenine dinucleotide <=> H+ + Nicotinamide adenine dinucleotide - reduced + Oxaloacetate  (cytosol)
   Genes: WP_019205424.1 or WP_019205537.1

3. 2 oxoglutarate decarboxylase, EC 4.1.1.71
   2-Oxoglutarate + H+ => CO2 + Succinic semialdehyde  (cytosol)
   Genes: WP_019205748.1

4. Succinyl-CoA synthetase (ADP-forming), EC 6.2.1.5
   ATP + Coenzyme A + Succinate <=> ADP + Phosphate + Succinyl-CoA  (cytosol)